Cardiolipin Biosynthesis CL(14:0/14:0/a-17:0/23:0) (SMP0199168)

Organism: Homo sapiens
Category: Metabolic

Summary:
Cardiolipin (CL) is an important component of the inner mitochondrial membrane where it constitutes about 20% of the total lipid composition. It is essential for the optimal function of numerous enzymes that are involved in mitochondrial energy metabolism (Wikipedia). Cardiolipin biosynthesis occurs mainly in the mitochondria, but there also exists an alternative synthesis route for CDP-diacylglycerol that takes place in the endoplasmic reticulum. This second route may supplement this pathway. All membrane-localized enzymes are coloured dark green in the image. First, dihydroxyacetone phosphate (or glycerone phosphate) from glycolysis is used by the cytosolic enzyme glycerol-3-phosphate dehydrogenase [NAD(+)] to synthesize sn-glycerol 3-phosphate. Second, the mitochondrial outer membrane enzyme glycerol-3-phosphate acyltransferase esterifies an acyl-group to the sn-1 position of sn-glycerol 3-phosphate to form 1-acyl-sn-glycerol 3-phosphate (lysophosphatidic acid or LPA). Third, the enzyme 1-acyl-sn-glycerol-3-phosphate acyltransferase converts LPA into phosphatidic acid (PA or 1,2-diacyl-sn-glycerol 3-phosphate) by esterifying an acyl-group to the sn-2 position of the glycerol backbone. PA is then transferred to the inner mitochondrial membrane to continue cardiolipin synthesis. Fourth, magnesium-dependent phosphatidate cytidylyltransferase catalyzes the conversion of PA into CDP-diacylglycerol. Fifth, CDP-diacylglycerol--glycerol-3-phosphate 3-phosphatidyltransferase synthesizes phosphatidylglycerophosphate (PGP). Sixth, phosphatidylglycerophosphatase and protein-tyrosine phosphatase dephosphorylates PGP to form phosphatidylglycerol (PG). Last, cardiolipin synthase catalyzes the synthesis of cardiolipin by transferring a phosphatidyl group from a second CDP-diacylglycerol to PG. It requires a divalent metal cation cofactor.

References:
PMID 16678169, PMID 21173190, PMID 22409430, PMID 18238778, PMID 16460752, PMID 24549054, PMID 7772607, PMID 14702039, PMID 17974005